One subsystem of Path2Models BMID000000142087, a genome-scale metabolic model of Bacillus thuringiensis serovar kurstaki str. HD73: 19 reactions and 12 genes.
The model assigns no subsystems; reactions are grouped by the KEGG pathway of their KEGG reaction, so a group may be only a fragment of its pathway. Arrows are two-way because the pipeline did not curate directions.

- H(+) + NADH(2-) + acetoacetyl-CoA(4-) <-> (S)-3-hydroxybutanoyl-CoA(4-) + NAD(+) in the intracellular. (S)-3-Hydroxybutanoyl-CoA:NAD+ oxidoreductase (EC 1.1.1.157, 1.1.1.211, 1.1.1.35), encoded by HD73_5374 or HD73_5750.
- H2O + crotonoyl-CoA(4-) <-> (S)-3-hydroxybutanoyl-CoA(4-) in the intracellular. (S)-3-Hydroxybutanoyl-CoA hydro-lyase (EC 4.2.1.-, 4.2.1.116, 4.2.1.17, 4.2.1.55), encoded by HD73_4817.
- H(+) + NADH(2-) + 3-oxohexanoyl-CoA <-> (S)-3-hydroxyhexanoyl-CoA + NAD(+) in the intracellular. (S)-hydroxyhexanoyl-CoA:NAD+ oxidoreductase (EC 1.1.1.211, 1.1.1.35), encoded by HD73_5374.
- H2O + trans-hex-2-enoyl-CoA <-> (S)-3-hydroxyhexanoyl-CoA in the intracellular. (S)-Hydroxyhexanoyl-CoA hydro-lyase (EC 4.2.1.-, 4.2.1.17, 4.2.1.74), encoded by HD73_4817.
- H(+) + NADH(2-) + 3-oxooctanoyl-CoA <-> (S)-3-hydroxyoctanoyl-CoA + NAD(+) in the intracellular. (S)-hydroxyoctanoyl-CoA:NAD+ oxidoreductase (EC 1.1.1.211, 1.1.1.35), encoded by HD73_5374.
- H2O + trans-oct-2-enoyl-CoA <-> (S)-3-hydroxyoctanoyl-CoA in the intracellular. (S)-Hydroxyoctanoyl-CoA hydro-lyase (EC 4.2.1.17, 4.2.1.74), encoded by HD73_4817.
- H(+) + NADH(2-) + 3-oxodecanoyl-CoA <-> (S)-3-hydroxydecanoyl-CoA + NAD(+) in the intracellular. (S)-hydroxydecanoyl-CoA:NAD+ oxidoreductase (EC 1.1.1.211, 1.1.1.35), encoded by HD73_5374.
- H2O + trans-dec-2-enoyl-CoA <-> (S)-3-hydroxydecanoyl-CoA in the intracellular. (S)-Hydroxydecanoyl-CoA hydro-lyase (EC 4.2.1.17, 4.2.1.74), encoded by HD73_4817.
- H(+) + NADH(2-) + 3-oxolauroyl-CoA <-> (S)-3-hydroxylauroyl-CoA + NAD(+) in the intracellular. (S)-3-hydroxydodecanoyl-CoA:NAD+ oxidoreductase (EC 1.1.1.211, 1.1.1.35), encoded by HD73_5374.
- H2O + trans-dodec-2-enoyl-CoA(4-) <-> (S)-3-hydroxylauroyl-CoA in the intracellular. (S)-3-Hydroxydodecanoyl-CoA hydro-lyase (EC 4.2.1.17, 4.2.1.74), encoded by HD73_4817.
- H(+) + NADH(2-) + aldehyde <-> NAD(+) + a primary alcohol in the intracellular. primary_alcohol:NAD+ oxidoreductase (EC 1.1.1.1, 1.1.1.71), encoded by HD73_2507 or HD73_2858 or HD73_4679.
- H(+) + NADH(2-) + 3-oxotetradecanoyl-CoA <-> (S)-3-hydroxytetradecanoyl-CoA + NAD(+) in the intracellular. (S)-3-Hydroxytetradecanoyl-CoA:NAD+ oxidoreductase (EC 1.1.1.211, 1.1.1.35), encoded by HD73_5374.
- H2O + trans-tetradec-2-enoyl-CoA <-> (S)-3-hydroxytetradecanoyl-CoA in the intracellular. (S)-3-Hydroxytetradecanoyl-CoA hydro-lyase (EC 4.2.1.17, 4.2.1.74), encoded by HD73_4817.
- H(+) + NADH(2-) + 3-oxopalmitoyl-CoA(4-) <-> NAD(+) + (S)-3-hydroxypalmitoyl-CoA in the intracellular. (S)-3-Hydroxyhexadecanoyl-CoA:NAD+ oxidoreductase (EC 1.1.1.211, 1.1.1.35), encoded by HD73_5374.
- H2O + (E)-hexadec-2-enoyl-CoA <-> (S)-3-hydroxypalmitoyl-CoA in the intracellular. (S)-3-Hydroxyhexadecanoyl-CoA hydro-lyase (EC 4.2.1.17, 4.2.1.74), encoded by HD73_4817.
- CoA + 3-oxohexanoyl-CoA <-> acetyl-CoA(4-) + butanoyl-CoA in the intracellular. butanoyl-CoA:acetyl-CoA C-butanoyltransferase (EC 2.3.1.155, 2.3.1.16, 2.3.1.9), encoded by HD73_3901 or HD73_4309 or HD73_5751.
- CoA + acetoacetyl-CoA(4-) <-> 2 acetyl-CoA(4-) in the intracellular. Acetyl-CoA:acetyl-CoA C-acetyltransferase (EC 2.3.1.16, 2.3.1.9), encoded by HD73_3901 or HD73_4309 or HD73_5751.
- 2-hydroxy fatty acid + H2O + an oxidized flavoprotein <-> a reduced flavoprotein + dioxygen + fatty acid anion in the intracellular. Fatty acid,reduced-flaboprotein:oxygen oxidoreductase (RH-hydroxylating or -epoxidizing) (EC 1.14.14.1), encoded by HD73_2783.
- diphosphate(3-) + AMP + palmitoyl-CoA <-> palmitate + CoA + ATP in the intracellular. Palmitate:CoA ligase (AMP-forming) (EC 6.2.1.12, 6.2.1.3), encoded by HD73_1245 or HD73_4819.

Subsystem: Fatty acid degradation